Nicotinate and nicotinamide metabolism in Clostridium thermocellum (strain DSM 1313 / LMG 6656 / LQ8)
Subsystem of Path2Models BMID000000142707, a genome-scale metabolic model of Clostridium thermocellum (strain DSM 1313 / LMG 6656 / LQ8). It holds 16 reactions and 10 genes.
The model assigns no subsystems; reactions are grouped by the KEGG pathway of their KEGG reaction, so a group may be only a fragment of its pathway. Arrows are two-way because the pipeline did not curate directions.

1. L-aspartate:oxygen oxidoreductase (MNXR55085_i), EC 1.4.3.16
   H(+) + hydrogen peroxide + Iminoaspartate <=> dioxygen + L-aspartate(1-)  (intracellular)
   Genes: Clo1313_3018

2. L-aspartate:NADP+ oxidoreductase (deaminating) (MNXR60407_i), EC 1.4.1.21
   H(+) + H(+) + Iminoaspartate + NADPH <=> L-aspartate(1-) + NADP(+)  (intracellular)
   Genes: Clo1313_3018

3. L-aspartate:NAD+ oxidoreductase (deaminating) (MNXR55081_i), EC 1.4.1.21
   H(+) + H(+) + NADH(2-) + Iminoaspartate <=> L-aspartate(1-) + NAD(+)  (intracellular)
   Genes: Clo1313_3018

4. Deamido-NAD+:L-glutamine amido-ligase (AMP-forming) (MNXR33034_i), EC 6.3.1.5, 6.3.5.1
   H2O + ATP + deamido-NAD(2-) + L-glutamine zwitterion <=> H(+) + diphosphate(3-) + AMP + NAD(+) + L-glutamate  (intracellular)
   Genes: Clo1313_1901

5. ATP:nicotinamide-nucleotide adenylyltransferase (MNXR3827_i), EC 2.7.7.1, 2.7.7.18
   H(+) + ATP + beta-nicotinamide D-ribonucleotide <=> diphosphate(3-) + NAD(+)  (intracellular)
   Genes: Clo1313_1016

6. ATP:NAD+ 2'-phosphotransferase (MNXR3759_i), EC 2.7.1.23
   H(+) + NADP(+) + ADP <=> ATP + NAD(+)  (intracellular)
   Genes: Clo1313_1405

7. deamido-NAD+:ammonia ligase (AMP-forming) (MNXR3769_i), EC 6.3.1.5, 6.3.5.1
   H(+) + diphosphate(3-) + AMP + NAD(+) <=> NH4(+) + ATP + deamido-NAD(2-)  (intracellular)
   Genes: Clo1313_1901

8. ATP:nicotinamide-nucleotide adenylyltransferase (MNXR3836_i), EC 2.7.7.1, 2.7.7.18
   H(+) + nicotinate beta-D-ribonucleotide + ATP <=> diphosphate(3-) + deamido-NAD(2-)  (intracellular)
   Genes: Clo1313_1016

9. Nicotinate-nucleotide:pyrophosphate phosphoribosyltransferase (carboxylating) (MNXR55770_i), EC 2.4.2.19
   2 H(+) + 5-phosphoribosyl diphosphate + quinolinate(2-) <=> diphosphate(3-) + CO(2) + nicotinate beta-D-ribonucleotide  (intracellular)
   Genes: Clo1313_3017

10. Nicotinate D-ribonucleotide phosphohydrolase (MNXR3870_i), EC 3.1.3.5
   nicotinate beta-D-ribonucleotide + H2O <=> beta-D-ribosylnicotinate + phosphate  (intracellular)
   Genes: Clo1313_3022

11. Nicotinate D-ribonucleoside:orthophosphate ribosyltransferase (MNXR3856_i), EC 2.4.2.1
   H(+) + nicotinate + alpha-D-ribose 1-phosphate(2-) <=> beta-D-ribosylnicotinate + phosphate  (intracellular)
   Genes: Clo1313_1056 or Clo1313_2341

12. Nicotinate D-ribonucleotide:diphosphate phosphoribosyltransferase (MNXR55749_i), EC 2.4.2.11
   H(+) + nicotinate + 5-phosphoribosyl diphosphate <=> diphosphate(3-) + nicotinate beta-D-ribonucleotide  (intracellular)
   Genes: Clo1313_1082

13. NADPH:NAD+ oxidoreductase (MNXR3771_i), EC 1.6.1.1, 1.6.1.2
   NADPH + NAD(+) <=> NADH(2-) + NADP(+)  (intracellular)
   Genes: Clo1313_1405

14. glycerone phosphate:iminosuccinate alkyltransferase (cyclizing) (MNXR55871_i), EC 2.5.1.72
   Iminoaspartate + glycerone phosphate <=> 2 H2O + quinolinate(2-) + phosphate  (intracellular)
   Genes: Clo1313_3019

15. Nicotinamide ribonucleotide phosphohydrolase (MNXR15016_i), EC 3.1.3.5
   H2O + beta-nicotinamide D-ribonucleotide <=> beta-nicotinamide D-riboside + phosphate  (intracellular)
   Genes: Clo1313_3022

16. N-Ribosylnicotinamide:orthophosphate ribosyltransferase (MNXR4360_i), EC 2.4.2.1
   H(+) + nicotinamide + alpha-D-ribose 1-phosphate(2-) <=> beta-nicotinamide D-riboside + phosphate  (intracellular)
   Genes: Clo1313_1056 or Clo1313_2341

Genes: Clo1313_3018, Clo1313_3019, Clo1313_3017, Clo1313_3022, Clo1313_1056, Clo1313_2341, Clo1313_1016, Clo1313_1901, Clo1313_1082, Clo1313_1405